Phenylalanine metabolism in Arabidopsis thaliana
Subsystem of model (SysBioInra/RBApy), a genome-scale metabolic model of Arabidopsis thaliana. It holds 7 reactions and 81 genes.

- L-Phenylalanine + 2-Oxoglutarate_c ⇌ Phenylpyruvate + L-Glutamate_c in the cytosol. aspartate aminotransferase, cytoplasmic isozyme 2 / transaminase A (ASP4) (EC 2.6.1.1, 2.6.1.5, 2.6.1.57, 2.6.1.9), encoded by ASP4 [AT1G62800] or HISN6B [AT1G71920] or ASP1 [AT2G30970] or ASP5 [AT4G31990] or ASP3 [AT5G11520] or ASP2 [AT5G19550] or TAT7 [AT5G53970].
- Phenylpyruvate + Oxygen_c → 2-Hydroxyphenylacetate + CO2_c in the cytosol. 4-hydroxyphenylpyruvate dioxygenase (HPD) (EC 1.13.11.27), encoded by PDS1 [AT1G06570].
- L-Phenylalanine ⇌ trans-Cinnamate + NH3_c in the cytosol. phenylalanine ammonia-lyase 1 (PAL1) (EC 4.3.1.24, 4.3.1.25), encoded by PAL1 [AT2G37040] or PAL4 [AT3G10340] or PAL2 [AT3G53260] or PAL3 [AT5G04230].
- trans-Cinnamate + Oxygen_c + NADPH + H+_c → 4-Coumarate + NADP+ + H2O_c in the cytosol. trans-cinnamate 4-monooxygenase / cinnamic acid 4-hydroxylase (C4H) (CA4H) / cytochrome P450 73 (CYP73) (CYP73A5) (EC 1.14.13.11), encoded by C4H [AT2G30490].
- Phenethylamine + Oxygen_c + H2O_c → Phenylacetaldehyde + NH3_c + H2O2 in the cytosol. copper amine oxidase, putative (EC 1.4.3.21, 1.4.3.4), encoded by AT2G42490 or AT3G43670 or AO1 [AT4G14940].
- L-Phenylalanine → 2-Phenylacetamide in the cytosol. peroxidase, putative (EC 1.11.1.7), encoded by RCI3 [AT1G05260] or PER4 [AT1G14540] or AT1G14550 or AT1G24110 or AT1G30870 or AT1G34510 or AT1G44970 or AT1G49570 or AT1G68850 or AT1G71695 or AT2G18140 or AT2G18150 or AT2G18980 or AT2G22420 or AT2G24800 or AT2G34060 or AT2G37130 or AT2G38380 or AT2G38390 or AT2G39040 or AT2G41480 or AT2G43480 or AT3G01190 or AT3G03670 or AT3G17070 or AT3G21770 or AT3G28200 or PRXCA [AT3G49110] or PRXCB [AT3G49120] or AT3G49960 or Prx37 [AT4G08770] or AT4G08780 or AT4G11290 or AT4G16270 or AT4G17690 or PRXR1 [AT4G21960] or AT4G26010 or AT4G30170 or AT4G31760 or AT4G33420 or AT4G36430 or AT4G37520 or AT4G37530 or PRX52 [AT5G05340] or PA2 [AT5G06720] or AT5G06730 or AT5G14130 or AT5G15180 or AT5G17820 or AT5G19880 or AT5G19890 or RHS18 [AT5G22410] or AT5G24070 or AT5G40150 or PER64 [AT5G42180] or AT5G47000 or AT5G51890 or AT5G58390 or AT5G58400 or AT5G64100 or AT5G64110 or AT5G64120 or AT5G66390 or RHS19 [AT5G67400].
- Phenylacetyl-CoA + Glycine_c ⇌ Phenylacetylglycine + CoA_c in the cytosol. branched chain alpha-keto acid dehydrogenase E2 subunit (din3) (EC 2.3.1.-), encoded by CTF7 [AT4G31400].